One subsystem of Path2Models BMID000000142235, a genome-scale metabolic model of Escherichia coli (strain B / BL21-DE3): 4 reactions and 6 genes.
The model assigns no subsystems; reactions are grouped by the KEGG pathway of their KEGG reaction, so a group may be only a fragment of its pathway. Arrows are two-way because the pipeline did not curate directions.

- H(+) + NADH(2-) + trans-3-Chloroallyl aldehyde <-> 3-chloroprop-2-en-1-ol + NAD(+) in the intracellular. trans-3-Chloro-2-propene-1-ol:NAD+ oxidoreductase (EC 1.1.1.1), encoded by B21_00314 or B21_01225 or B21_01448 or B21_03395.
- H(+) + NADH(2-) + cis-3-Chloroallyl aldehyde <-> cis-3-chloroprop-2-en-1-ol + NAD(+) in the intracellular. cis-3-chloro-2-propene-1-ol:NAD+ oxidoreductase (EC 1.1.1.1), encoded by B21_00314 or B21_01225 or B21_01448 or B21_03395.
- 4 H(+) + 3 Cl(-) + glyoxylate + NAD(+) <-> H(+) + NADH(2-) + trichloroethene + H2O + dioxygen in the intracellular. toluene dioxygenase (EC 1.14.12.11), encoded by B21_02396 or B21_02398.
- 5 H(+) + 2 formate + 3 Cl(-) + NAD(+) <-> H(+) + NADH(2-) + trichloroethene + 2 H2O + dioxygen in the intracellular. toluene dioxygenase (EC 1.14.12.11), encoded by B21_02396 or B21_02398.

Subsystem: Chloroalkane and chloroalkene degradation